Transport in an organism or community that the file does not name (part 2 of 2)
Subsystem of GintestinalisAssemblageAWB (maureencarey/paradigm), a genome-scale metabolic model of an organism or community that the file does not name. It holds 143 reactions and 28 genes.
The model file names no subsystems; reactions are grouped by the subsystem or pathway that their identifiers have in BiGG, VMH, KEGG or MetaCyc, so a group may be only a fragment of its pathway.

- ATP [cytosol] + H2O [cytosol] + 1,2-dioctadecanoyl-sn-glycerol 3-phosphate [cytosol] → ADP [cytosol] + H+ [cytosol] + 1,2-dioctadecanoyl-sn-glycerol 3-phosphate [extracellular space] + Phosphate [cytosol]. Phosphatidate transport via ABC system (n-C18:0, periplasm), encoded by GL50803_115052-t26_1-p1 or GL50803_17132-t26_1-p1 or GL50803_17315-t26_1-p1.
- ATP [cytosol] + H2O [cytosol] + 1,2-dioctadec-11-enoyl-sn-glycerol 3-phosphate [cytosol] → ADP [cytosol] + H+ [cytosol] + 1,2-dioctadec-11-enoyl-sn-glycerol 3-phosphate [extracellular space] + Phosphate [cytosol]. Phosphatidate transport via ABC system (n-C18:1, periplasm), encoded by GL50803_115052-t26_1-p1 or GL50803_17132-t26_1-p1 or GL50803_17315-t26_1-p1.
- ATP [cytosol] + H2O [cytosol] + Sulfite [extracellular space] → ADP [cytosol] + H+ [cytosol] + Phosphate [cytosol] + Sulfite [cytosol]. Sulfite transport via ABC system (periplasm), encoded by GL50803_9741-t26_1-p1.
- ATP [cytosol] + CoA [cytosol] + H+ [extracellular space] + Tetradecanoate (n-C14:0) [extracellular space] → AMP [cytosol] + H+ [cytosol] + Diphosphate [cytosol] + Tetradecanoyl-CoA (n-C14:0CoA) [cytosol]. Fatty-acid-CoA ligase (tetradecanoate transport via vectoral Co-A coupling), encoded by GL50803_113892-t26_1-p1 or GL50803_21118-t26_1-p1 or GL50803_9062-t26_1-p1.
- ATP [cytosol] + H2O [cytosol] + Phosphatidylethanolamine (ditetradec-7-enoyl, n-C14:1) [cytosol] → ADP [cytosol] + H+ [cytosol] + Phosphatidylethanolamine (ditetradec-7-enoyl, n-C14:1) [extracellular space] + Phosphate [cytosol]. Phosphatidylethanolamine transport via ABC system (n-C14:1, periplasm), encoded by GL50803_115052-t26_1-p1 or GL50803_17132-t26_1-p1 or GL50803_17315-t26_1-p1.
- ATP [cytosol] + CoA [cytosol] + H+ [extracellular space] + Tetradecenoate (n-C14:1) [extracellular space] → AMP [cytosol] + H+ [cytosol] + Diphosphate [cytosol] + Tetradecenoyl-CoA (n-C14:1CoA) [cytosol]. Fatty-acid-CoA ligase (tetradecenoate transport via vectoral Co-A coupling), encoded by GL50803_113892-t26_1-p1 or GL50803_21118-t26_1-p1 or GL50803_9062-t26_1-p1.
- ATP [cytosol] + CoA [cytosol] + H+ [extracellular space] + Hexadecanoate (n-C16:0) [extracellular space] → AMP [cytosol] + H+ [cytosol] + Palmitoyl-CoA (n-C16:0CoA) [cytosol] + Diphosphate [cytosol]. Fatty-acid-CoA ligase (hexadecanoate transport via vectoral Co-A coupling), encoded by GL50803_113892-t26_1-p1 or GL50803_21118-t26_1-p1 or GL50803_9062-t26_1-p1.
- ATP [cytosol] + CoA [cytosol] + H+ [extracellular space] + Octadecenoate (n-C18:1) [extracellular space] → AMP [cytosol] + H+ [cytosol] + Octadecenoyl-CoA (n-C18:1CoA) [cytosol] + Diphosphate [cytosol]. Fatty-acid-CoA ligase (octadecenoate transport via vectoral Co-A coupling), encoded by GL50803_113892-t26_1-p1 or GL50803_21118-t26_1-p1 or GL50803_9062-t26_1-p1.
- ATP [cytosol] + H2O [cytosol] + Phosphatidylglycerol (dihexadec-9-enoyl, n-C16:1) [cytosol] → ADP [cytosol] + H+ [cytosol] + Phosphatidylglycerol (dihexadec-9-enoyl, n-C16:1) [extracellular space] + Phosphate [cytosol]. Phosphatidylglycerol transport via ABC system (n-C16:1, periplasm), encoded by GL50803_115052-t26_1-p1 or GL50803_17132-t26_1-p1 or GL50803_17315-t26_1-p1.
- ATP [cytosol] + CoA [cytosol] + H+ [extracellular space] + Hexanoate (n-C6:0) [extracellular space] → AMP [cytosol] + H+ [cytosol] + Hexanoyl-CoA (n-C6:0CoA) [cytosol] + Diphosphate [cytosol]. Fatty-acid-CoA ligase (hexanoate transport via vectoral Co-A coupling), encoded by GL50803_113892-t26_1-p1 or GL50803_21118-t26_1-p1 or GL50803_9062-t26_1-p1.
- ATP [cytosol] + H2O [cytosol] + Phosphatidylethanolamine (didodecanoyl, n-C12:0) [cytosol] → ADP [cytosol] + H+ [cytosol] + Phosphatidylethanolamine (didodecanoyl, n-C12:0) [extracellular space] + Phosphate [cytosol]. Phosphatidylethanolamine transport via ABC system (n-C12:0, periplasm), encoded by GL50803_115052-t26_1-p1 or GL50803_17132-t26_1-p1 or GL50803_17315-t26_1-p1.
- ATP [cytosol] + H2O [cytosol] + Phosphatidylglycerophosphate (dihexadecanoyl, n-C16:0) [cytosol] → ADP [cytosol] + H+ [cytosol] + Phosphatidylglycerophosphate (dihexadecanoyl, n-C16:0) [extracellular space] + Phosphate [cytosol]. Phosphatidylglycerophosphate transport via ABC system (n-C16:0, periplasm), encoded by GL50803_115052-t26_1-p1 or GL50803_17132-t26_1-p1 or GL50803_17315-t26_1-p1.
- ATP [cytosol] + H2O [cytosol] + 1,2-didodecanoyl-sn-glycerol 3-phosphate [cytosol] → ADP [cytosol] + H+ [cytosol] + 1,2-didodecanoyl-sn-glycerol 3-phosphate [extracellular space] + Phosphate [cytosol]. Phosphatidate transport via ABC system (n-C12:0, periplasm), encoded by GL50803_115052-t26_1-p1 or GL50803_17132-t26_1-p1 or GL50803_17315-t26_1-p1.
- ATP [cytosol] + H2O [cytosol] + Phosphatidylethanolamine (dioctadecanoyl, n-C18:0) [cytosol] → ADP [cytosol] + H+ [cytosol] + Phosphatidylethanolamine (dioctadecanoyl, n-C18:0) [extracellular space] + Phosphate [cytosol]. Phosphatidylethanolamine transport via ABC system (n-C18:0, periplasm), encoded by GL50803_115052-t26_1-p1 or GL50803_17132-t26_1-p1 or GL50803_17315-t26_1-p1.
- ATP [cytosol] + H2O [cytosol] + Phosphatidylglycerophosphate (dioctadec-11-enoyl, n-C18:1) [cytosol] → ADP [cytosol] + H+ [cytosol] + Phosphatidylglycerophosphate (dioctadec-11-enoyl, n-C18:1) [extracellular space] + Phosphate [cytosol]. Phosphatidylglycerophosphate transport via ABC system (n-C18:1, periplasm), encoded by GL50803_115052-t26_1-p1 or GL50803_17132-t26_1-p1 or GL50803_17315-t26_1-p1.
- ATP [cytosol] + H2O [cytosol] + Phosphatidylethanolamine (dioctadec-11-enoyl, n-C18:1) [cytosol] → ADP [cytosol] + H+ [cytosol] + Phosphatidylethanolamine (dioctadec-11-enoyl, n-C18:1) [extracellular space] + Phosphate [cytosol]. Phosphatidylethanolamine transport via ABC system (n-C18:1, periplasm), encoded by GL50803_115052-t26_1-p1 or GL50803_17132-t26_1-p1 or GL50803_17315-t26_1-p1.
- ATP [cytosol] + H2O [cytosol] + Phosphatidylglycerol (ditetradec-7-enoyl, n-C14:1) [cytosol] → ADP [cytosol] + H+ [cytosol] + Phosphatidylglycerol (ditetradec-7-enoyl, n-C14:1) [extracellular space] + Phosphate [cytosol]. Phosphatidylglycerol transport via ABC system (n-C14:1, periplasm), encoded by GL50803_115052-t26_1-p1 or GL50803_17132-t26_1-p1 or GL50803_17315-t26_1-p1.
- ATP [cytosol] + H2O [cytosol] + Phosphatidylglycerol (dioctadecanoyl, n-C18:0) [cytosol] → ADP [cytosol] + H+ [cytosol] + Phosphatidylglycerol (dioctadecanoyl, n-C18:0) [extracellular space] + Phosphate [cytosol]. Phosphatidylglycerol transport via ABC system (n-C18:0, periplasm), encoded by GL50803_115052-t26_1-p1 or GL50803_17132-t26_1-p1 or GL50803_17315-t26_1-p1.
- ATP [cytosol] + H2O [cytosol] + Phosphatidylglycerophosphate (ditetradecanoyl, n-C14:0) [cytosol] → ADP [cytosol] + H+ [cytosol] + Phosphatidylglycerophosphate (ditetradecanoyl, n-C14:0) [extracellular space] + Phosphate [cytosol]. Phosphatidylglycerophosphate transport via ABC system (n-C14:0, periplasm), encoded by GL50803_115052-t26_1-p1 or GL50803_17132-t26_1-p1 or GL50803_17315-t26_1-p1.
- ATP [cytosol] + (enterobacterial common antigen)x4 core oligosaccharide lipid A [extracellular space] + H2O [cytosol] → ADP [cytosol] + (enterobacterial common antigen)x4 core oligosaccharide lipid A [cytosol] + H+ [cytosol] + Phosphate [cytosol]. Enterobacterial common antigen (x4) core oligosaccharide lipid A transport via ABC system (periplasm to extracellular), encoded by GL50803_16575-t26_1-p1.
- ATP [cytosol] + CoA [cytosol] + Dodecanoate (n-C12:0) [extracellular space] + H+ [extracellular space] → AMP [cytosol] + Dodecanoyl-CoA (n-C12:0CoA) [cytosol] + H+ [cytosol] + Diphosphate [cytosol]. Fatty-acid-CoA ligase (dodecanoate transport via vectoral Co-A coupling), encoded by GL50803_113892-t26_1-p1 or GL50803_21118-t26_1-p1 or GL50803_9062-t26_1-p1.
- ATP [cytosol] + H2O [cytosol] + 1,2-ditetradec-7-enoyl-sn-glycerol 3-phosphate [cytosol] → ADP [cytosol] + H+ [cytosol] + 1,2-ditetradec-7-enoyl-sn-glycerol 3-phosphate [extracellular space] + Phosphate [cytosol]. Phosphatidate transport via ABC system (n-C14:1, periplasm), encoded by GL50803_115052-t26_1-p1 or GL50803_17132-t26_1-p1 or GL50803_17315-t26_1-p1.
- ATP [cytosol] + CoA [cytosol] + H+ [extracellular space] + Octanoate (n-C8:0) [extracellular space] → AMP [cytosol] + H+ [cytosol] + Octanoyl-CoA (n-C8:0CoA) [cytosol] + Diphosphate [cytosol]. Fatty-acid-CoA ligase (octanoate transport via vectoral Co-A coupling), encoded by GL50803_113892-t26_1-p1 or GL50803_21118-t26_1-p1 or GL50803_9062-t26_1-p1.
- ATP [cytosol] + H2O [cytosol] + Phosphatidylserine (didodecanoyl, n-C12:0) [cytosol] → ADP [cytosol] + H+ [cytosol] + Phosphate [cytosol] + Phosphatidylserine (didodecanoyl, n-C12:0) [extracellular space]. Phosphatidylserine transport via ABC system (n-C12:0, periplasm), encoded by GL50803_17132-t26_1-p1.
- ATP [cytosol] + H2O [cytosol] + Phosphatidylserine (dihexadecanoyl, n-C16:0) [cytosol] → ADP [cytosol] + H+ [cytosol] + Phosphate [cytosol] + Phosphatidylserine (dihexadecanoyl, n-C16:0) [extracellular space]. Phosphatidylserine transport via ABC system (n-C16:0, periplasm), encoded by GL50803_17132-t26_1-p1.
- 2(alpha-D-Mannosyl)-D-glycerate [extracellular space] + Phosphoenolpyruvate [cytosol] → 2(alpha-D-Mannosyl-6-phosphate)-D-glycerate [cytosol] + Pyruvate [cytosol]. 2-O-alpha-mannosyl-D-glycerate transport via PEP:Pyr PTS (periplasm), encoded by GL50803_9909-t26_1-p1.
- ATP [cytosol] + H2O [cytosol] + 1,2-dihexadecanoyl-sn-glycerol 3-phosphate [cytosol] → ADP [cytosol] + H+ [cytosol] + 1,2-dihexadecanoyl-sn-glycerol 3-phosphate [extracellular space] + Phosphate [cytosol]. Phosphatidate transport via ABC system (n-C16:0, periplasm), encoded by GL50803_115052-t26_1-p1 or GL50803_17132-t26_1-p1 or GL50803_17315-t26_1-p1.
- ATP [cytosol] + Fe(III)dicitrate [extracellular space] + H2O [cytosol] → ADP [cytosol] + 2 Citrate [cytosol] + Iron (Fe3+) [cytosol] + H+ [cytosol] + Phosphate [cytosol]. Iron transport from ferric-dicitrate via ABC system (periplasm), encoded by GL50803_16605-t26_1-p1.
- ATP [cytosol] + H2O [cytosol] + Phosphatidylethanolamine (ditetradecanoyl, n-C14:0) [cytosol] → ADP [cytosol] + H+ [cytosol] + Phosphatidylethanolamine (ditetradecanoyl, n-C14:0) [extracellular space] + Phosphate [cytosol]. Phosphatidylethanolamine transport via ABC system (n-C14:0, periplasm), encoded by GL50803_115052-t26_1-p1 or GL50803_17132-t26_1-p1 or GL50803_17315-t26_1-p1.
- ATP [cytosol] + H2O [cytosol] + Nitrate [extracellular space] → ADP [cytosol] + H+ [cytosol] + Nitrate [cytosol] + Phosphate [cytosol]. Nitrate transport via ABC system (periplasm), encoded by GL50803_17165-t26_1-p1 and GL50803_17165-t26_1-p1.
- ATP [cytosol] + H2O [cytosol] + Phosphatidylglycerol (dihexadecanoyl, n-C16:0) [cytosol] → ADP [cytosol] + H+ [cytosol] + Phosphatidylglycerol (dihexadecanoyl, n-C16:0) [extracellular space] + Phosphate [cytosol]. Phosphatidylglycerol transport via ABC system (n-C16:0, periplasm), encoded by GL50803_115052-t26_1-p1 or GL50803_17132-t26_1-p1 or GL50803_17315-t26_1-p1.
- Chitobiose [extracellular space] + Phosphoenolpyruvate [cytosol] → Chitobiose-6-phosphate [cytosol] + Pyruvate [cytosol]. Chitobiose transport via PTS, encoded by GL50803_9909-t26_1-p1.
- N,N'-diacetylchitobiose [extracellular space] + Phosphoenolpyruvate [cytosol] → Diacetylchitobiose-6-phosphate [cytosol] + Pyruvate [cytosol]. Chitobiose transport via PEP:Pyr PTS (periplasm), encoded by GL50803_9909-t26_1-p1.
- ATP [cytosol] + H2O [cytosol] + Phosphatidylglycerophosphate (didodecanoyl, n-C12:0) [cytosol] → ADP [cytosol] + H+ [cytosol] + Phosphatidylglycerophosphate (didodecanoyl, n-C12:0) [extracellular space] + Phosphate [cytosol]. Phosphatidylglycerophosphate transport via ABC system (n-C12:0, periplasm), encoded by GL50803_115052-t26_1-p1 or GL50803_17132-t26_1-p1 or GL50803_17315-t26_1-p1.
- ATP [cytosol] + H2O [cytosol] + Phosphatidylglycerophosphate (ditetradec-7-enoyl, n-C14:1) [cytosol] → ADP [cytosol] + H+ [cytosol] + Phosphatidylglycerophosphate (ditetradec-7-enoyl, n-C14:1) [extracellular space] + Phosphate [cytosol]. Phosphatidylglycerophosphate transport via ABC system (n-C14:1, periplasm), encoded by GL50803_115052-t26_1-p1 or GL50803_17132-t26_1-p1 or GL50803_17315-t26_1-p1.
- ATP [cytosol] + Core oligosaccharide lipid A diphosphate [extracellular space] + H2O [cytosol] → ADP [cytosol] + Core oligosaccharide lipid A diphosphate [cytosol] + H+ [cytosol] + Phosphate [cytosol]. Core oligosaccharide lipid A diphosphate transport via ABC system (periplasm to extracellular), encoded by GL50803_16575-t26_1-p1.
- ATP [cytosol] + H2O [cytosol] + Phosphatidylserine (dioctadec-11-enoyl, n-C18:1) [cytosol] → ADP [cytosol] + H+ [cytosol] + Phosphate [cytosol] + Phosphatidylserine (dioctadec-11-enoyl, n-C18:1) [extracellular space]. Phosphatidylserine transport via ABC system (n-C18:1, periplasm), encoded by GL50803_17132-t26_1-p1.
- 4-Amino-4-deoxy-L-arabinose modified core oligosaccharide lipid A [extracellular space] + ATP [cytosol] + H2O [cytosol] → 4-Amino-4-deoxy-L-arabinose modified core oligosaccharide lipid A [cytosol] + ADP [cytosol] + H+ [cytosol] + Phosphate [cytosol]. Arabinose modified core oligosaccharide lipid A transport via ABC system (periplasm to extracellular), encoded by GL50803_16575-t26_1-p1.
- ATP [cytosol] + CoA [cytosol] + Decanoate (n-C10:0) [extracellular space] + H+ [extracellular space] → AMP [cytosol] + Decanoyl-CoA (n-C10:0CoA) [cytosol] + H+ [cytosol] + Diphosphate [cytosol]. Fatty-acid-CoA ligase (decanoate transport via vectoral Co-A coupling), encoded by GL50803_113892-t26_1-p1 or GL50803_21118-t26_1-p1 or GL50803_9062-t26_1-p1.
- ATP [cytosol] + CoA [cytosol] + H+ [extracellular space] + Hexadecenoate (n-C16:1) [extracellular space] → AMP [cytosol] + H+ [cytosol] + Hexadecenoyl-CoA (n-C16:1CoA) [cytosol] + Diphosphate [cytosol]. Fatty-acid-CoA ligase (hexadecenoate transport via vectoral Co-A coupling), encoded by GL50803_113892-t26_1-p1 or GL50803_21118-t26_1-p1 or GL50803_9062-t26_1-p1.
- ATP [cytosol] + CoA [cytosol] + H+ [extracellular space] + Octadecanoate (n-C18:0) [extracellular space] → AMP [cytosol] + H+ [cytosol] + Diphosphate [cytosol] + Stearoyl-CoA (n-C18:0CoA) [cytosol]. Fatty-acid-CoA ligase (octadecanoate transport via vectoral Co-A coupling), encoded by GL50803_113892-t26_1-p1 or GL50803_21118-t26_1-p1 or GL50803_9062-t26_1-p1.
- ATP [cytosol] + D-Carnitine [extracellular space] + H2O [cytosol] → ADP [cytosol] + D-Carnitine [cytosol] + H+ [cytosol] + Phosphate [cytosol]. D-carnitine transport via ABC system (periplasm), encoded by GL50803_113876-t26_1-p1 or GL50803_3470-t26_1-p1 or GL50803_8227-t26_1-p1 or GL50803_92223-t26_1-p1.
- ATP [cytosol] + Chromate [extracellular space] + H2O [cytosol] → ADP [cytosol] + Chromate [cytosol] + H+ [cytosol] + Phosphate [cytosol]. Chromate transport via ABC system (periplasm), encoded by GL50803_9741-t26_1-p1.
- ATP [cytosol] + H2O [cytosol] + Heptosyl-glucosyl-heptosyl-heptosyl-kdo2-lipidA [cytosol] → ADP [cytosol] + H+ [cytosol] + Heptosyl-glucosyl-heptosyl-heptosyl-kdo2-lipidA [extracellular space] + Phosphate [cytosol]. Geobacter metallireucens modelified lipid A transport via ABC system (periplasm), encoded by GL50803_17132-t26_1-p1.
- ATP [cytosol] + H2O [cytosol] + Heptosyl-glucosyl-heptosyl-heptosyl-kdo2-lipidA (glucosediamine) [cytosol] → ADP [cytosol] + H+ [cytosol] + Heptosyl-glucosyl-heptosyl-heptosyl-kdo2-lipidA (glucosediamine) [extracellular space] + Phosphate [cytosol]. Geobacter metallireucens modelified lipid A transport via ABC system (periplasm), encoded by GL50803_17132-t26_1-p1.
- ATP [cytosol] + H2O [cytosol] + 1,2-ditetradecanoyl-sn-glycerol 3-phosphate [cytosol] → ADP [cytosol] + H+ [cytosol] + 1,2-ditetradecanoyl-sn-glycerol 3-phosphate [extracellular space] + Phosphate [cytosol]. Phosphatidate transport via ABC system (n-C14:0, periplasm), encoded by GL50803_115052-t26_1-p1 or GL50803_17132-t26_1-p1 or GL50803_17315-t26_1-p1.
- protein [cytosol] → protein [extracellular]. Protein_t, no gene assigned.
- Hexanoate (n-C6:0) [extracellular space] ⇌ Hexanoate (n-C6:0) [cytosol]. HXAt, no gene assigned.
- Acetate [cytosol] + Citrate [extracellular space] → Acetate [extracellular space] + Citrate [cytosol]. Citrate transport via acetate antiport, no gene assigned.
- CDP-Diacylglycerol ⇌ CDP-1,2-didodecanoylglycerol + CDP-1,2-dihexadec-9-enoylglycerol + CDP-1,2-dihexadecanoylglycerol + CDP-1,2-dioctadec-11-enoylglycerol + CDP-1,2-dioctadecanoylglycerol + CDP-1,2-ditetradec-7-enoylglycerol + CDP-1,2-ditetradecanoylglycerol in the cytosol. lipid4, no gene assigned.
- R Acetoin [extracellular space] + ATP [cytosol] + H2O [cytosol] → R Acetoin [cytosol] + ADP [cytosol] + H+ [cytosol] + Phosphate [cytosol]. Acetoin transport via ABC system, encoded by GL50803_21327-t26_1-p1 and GL50803_9741-t26_1-p1.
- R Acetoin [cytosol] + ATP [cytosol] + H2O [cytosol] → R Acetoin [extracellular space] + ADP [cytosol] + H+ [cytosol] + Phosphate [cytosol]. Acetoin efflux  via ABC system, encoded by GL50803_21327-t26_1-p1 and GL50803_9741-t26_1-p1.
- ATP [cytosol] + H2O [cytosol] + KDO(2)-lipid IV(A) [cytosol] → ADP [cytosol] + H+ [cytosol] + KDO(2)-lipid IV(A) [extracellular space] + Phosphate [cytosol]. KDO(2)-lipid IV A transport via ABC system (periplasm), encoded by GL50803_115052-t26_1-p1 or GL50803_17132-t26_1-p1 or GL50803_17315-t26_1-p1.
- ATP [cytosol] + H2O [cytosol] + KDO(2)-lipid IV(A) [extracellular space] → ADP [cytosol] + H+ [cytosol] + KDO(2)-lipid IV(A) [cytosol] + Phosphate [cytosol]. KDO(2)-lipid IV A transport via ABC system (periplasm to extracellular), encoded by GL50803_16575-t26_1-p1.
- ATP [cytosol] + H2O [cytosol] + KDO(2)-lipid (A) [extracellular space] → ADP [cytosol] + H+ [cytosol] + KDO(2)-lipid (A) [cytosol] + Phosphate [cytosol]. Lipid A transport via ABC system (periplasm to extracellular), encoded by GL50803_16575-t26_1-p1.
- ATP [cytosol] + H2O [cytosol] + KDO(2)-lipid (A) [cytosol] → ADP [cytosol] + H+ [cytosol] + KDO(2)-lipid (A) [extracellular space] + Phosphate [cytosol]. Lipid A transport via ABC system (periplasm), encoded by GL50803_115052-t26_1-p1 or GL50803_17132-t26_1-p1 or GL50803_17315-t26_1-p1.
- ATP [cytosol] + H2O [cytosol] + Cold adapted KDO(2)-lipid (A) [cytosol] → ADP [cytosol] + H+ [cytosol] + Cold adapted KDO(2)-lipid (A) [extracellular space] + Phosphate [cytosol]. Lipid (cold) A transport via ABC system (periplasm), encoded by GL50803_115052-t26_1-p1 or GL50803_17315-t26_1-p1.
- ATP [cytosol] + H2O [cytosol] + Cold adapted KDO(2)-lipid (A) [extracellular space] → ADP [cytosol] + H+ [cytosol] + Cold adapted KDO(2)-lipid (A) [cytosol] + Phosphate [cytosol]. Cold lipid A transport via ABC system (periplasm to extracellular), encoded by GL50803_16575-t26_1-p1.
- ATP [cytosol] + Core oligosaccharide lipid A [cytosol] + H2O [cytosol] → ADP [cytosol] + Core oligosaccharide lipid A [extracellular space] + H+ [cytosol] + Phosphate [cytosol]. Core oligosaccharide lipid A transport via ABC system (periplasm), encoded by GL50803_115052-t26_1-p1 or GL50803_17315-t26_1-p1.
- ATP [cytosol] + Core oligosaccharide lipid A [extracellular space] + H2O [cytosol] → ADP [cytosol] + Core oligosaccharide lipid A [cytosol] + H+ [cytosol] + Phosphate [cytosol]. Core oligosaccharide lipid A transport via ABC system (periplasm to extracellular), encoded by GL50803_16575-t26_1-p1.